HS (PaulineGHG/aucomana): CDP-diacylglycerol biosynthesis II
Organism: an organism or community that the file does not name
4 reactions and 6 genes.

reaction | equation | compartment | EC | gene rule | PMID
sn-Glycerol-3-phosphate:NAD+ 2-oxidoreductase | glycerone phosphate + NAD(P)H + H+ -> sn-glycerol 3-phosphate + NAD(P)+ | cytosol | - | CP000802_1_3822 | -
glycerol-3-phosphate acyltransferase | an acyl-[acyl-carrier protein] + sn-glycerol 3-phosphate -> a 1-acyl-sn-glycerol 3-phosphate + a soluble [acyl-carrier protein] | cytosol | - | CP000802_1_4281 | -
1-acyl-sn-glycerol-3-phosphate acyltransferase | an acyl-[acyl-carrier protein] + a 1-acyl-sn-glycerol 3-phosphate -> a 1,2-diacyl-sn-glycerol 3-phosphate + a soluble [acyl-carrier protein] | cytosol | - | (CP000802_1_4086) or (CP000802_1_3193) | -
phosphatidate cytidylyltransferase | H+ + CTP + a 1,2-diacyl-sn-glycerol 3-phosphate -> diphosphate + a CDP-diacylglycerol | cytosol | - | (CP000802_1_0178) or (CP000802_1_1487) | -